One subsystem of EMBL GEMs Clostridium spiroforme DSM 1552, a genome-scale metabolic model of Clostridium spiroforme DSM 1552: 3 reactions.
The model file names no subsystems; reactions are grouped by the subsystem or pathway that their identifiers have in BiGG, VMH, KEGG or MetaCyc, so a group may be only a fragment of its pathway.

1. Dihydroneopterin aldolase
   Dihydroneopterin => Glycolaldehyde + 2 Amino 4 hydroxy 6 hydroxymethyl 7 8 dihydropteridine  (cytosol)

2. Dihydropteroate synthase
   4-Aminobenzoate + 2 Amino 4 hydroxy 6 hydroxymethyl 7 8 dihydropteridine => Dihydropteroate + H2O  (cytosol)

3. PABB, EC 2.6.1.85
   Chorismate + Ammonium => 4-amino-4-deoxychorismate + H2O  (cytosol)

Subsystem: Folate biosynthesis